One subsystem of AGORA2 Cutibacterium acnes HL056PA1, a genome-scale metabolic model of Cutibacterium acnes HL056PA1, version 2.01: 6 reactions and 9 genes.

1. S-Alkyl-L-cysteine S-oxide alkyl-sulfenate-lyase
   S-Alkyl-L-cysteine S-oxide <=> 2-aminoacrylic acid + Alkyl sulfenate  (cytosol)
   Genes: WP_002520374.1

2. thiol-containing-reductant:hydroperoxide oxidoreductase
   2 Aryl thiol + Hydroperoxide <=> H2O + alcohol + Oxidized thiol-containing reductant (R-S-S-R)  (cytosol)
   Genes: WP_002515818.1 or WP_002514430.1 or WP_002516758.1

3. 2-mercaptoethanesulfonate,acetoacetate:NADP+ oxidoreductase
   Acetoacetate + Coenzyme M + NADP+ <=> CO2 + NADPH + 2-(2-Oxopropylthio)ethanesulfonate  (cytosol)
   Genes: WP_002515813.1

4. S-Methyl-3-phospho-1-thio-D-glycerate phosphohydrolase
   H2O + S-Methyl-3-phospho-1-thio-D-glycerate <=> H+ + S-Methyl-1-thio-D-glycerate + phosphate  (cytosol)
   Genes: HMPREF9617_RS01895

5. Thioredoxin reductase (EC 1.8.1.9)
   H+ + NADPH + Oxidized thioredoxin <=> NADP+ + Reduced thioredoxin  (cytosol)
   Genes: HMPREF9617_RS01960
   MetaNetX MNXR84310

6. Thiosulfate thiol sulfurtransferase
   2 Reduced glutathione + thiosulfate(2-) <=> Oxidized glutathione + Hydrogen sulfide + Sulfite  (cytosol)
   Genes: HMPREF9617_RS05275 or WP_002516976.1
   MetaNetX MNXR84885

Subsystem: Sulfur metabolism